De Novo Triacylglycerol Biosynthesis TG(22:0/16:1(9Z)/22:5(7Z,10Z,13Z,16Z,19Z)) (PW171195)

Organism: Rattus norvegicus
Category: Metabolic
Propagated by homology from PW020549

Summary
A triglyceride (TG, triacylglycerol, TAG, or triacylglyceride) is an ester derived from glycerol and three fatty acids. Triglycerides are the main constituents of body fat in humans and other animals, as well as vegetable fat. They are also present in the blood to enable the bidirectional transference of adipose fat and blood glucose from the liver, and are a major component of human skin oils. (Wikipedia) De novo biosynthesis of triglycerides is also known as the phosphatidic acid pathway, and it is mainly associated with the liver and adipose tissue. All membrane-localized enzymes are coloured dark green in the image. First, dihydroxyacetone phosphate (or glycerone phosphate) from glycolysis is used by the cytosolic enzyme glycerol-3-phosphate dehydrogenase [NAD(+)] to synthesize sn-glycerol 3-phosphate. Second, the mitochondrial outer membrane enzyme glycerol-3-phosphate acyltransferase esterifies an acyl-group to the sn-1 position of sn-glycerol 3-phosphate to form 1-acyl-sn-glycerol 3-phosphate (lysophosphatidic acid or LPA). The next three steps are localized to the endoplasmic reticulum membrane. The enzyme 1-acyl-sn-glycerol-3-phosphate acyltransferase converts LPA into phosphatidic acid (1,2-diacyl-sn-glycerol 3-phosphate) by esterifying an acyl-group to the sn-2 position of the glycerol backbone. Next, magnesium-dependent phosphatidate phosphatase catalyzes the conversion of phosphatidic acid into diacylglycerol. Last, the enzyme diacylglycerol O-acyltransferase synthesizes triacylglycerol from diacylglycerol and a fatty acyl-CoA.

Reactions among these elements
1. Dihydroxyacetone phosphate + NADH => Glycerol 3-phosphate + NAD; enzyme: Glycerol-3-phosphate dehydrogenase [NAD(+)], cytoplasmic
2. Docosanoyl-CoA + Glycerol 3-phosphate => Coenzyme A + LysoPA(22:0/0:0); enzyme: Glycerol-3-phosphate acyltransferase (Gpat2)
3. LysoPA(22:0/0:0) + Palmitoleyl-CoA => Coenzyme A + PA(22:0/16:1(9Z)); enzyme: 1-Acyl-sn-glycerol-3-phosphate acyltransferase
4. PA(22:0/16:1(9Z)) + Water => DG(22:0/16:1(9Z)/0:0) + Phosphate; enzyme: Phosphatidate phosphatase
5. DG(22:0/16:1(9Z)/0:0) + Clupanodonoyl-CoA => TG(22:0/16:1(9Z)/22:5(7Z,10Z,13Z,16Z,19Z)) + Coenzyme A; enzyme: Diacylglycerol O-acyltransferase

Proteins
Glycerol-3-phosphate dehydrogenase [NAD(+)], cytoplasmic (Gpd1, Q5I0F4)

Metabolites
Clupanodonoyl-CoA; Coenzyme A; DG(22:0/16:1(9Z)/0:0); Dihydroxyacetone phosphate; Docosanoyl-CoA; Glycerol 3-phosphate; Hydrogen Ion; LysoPA(22:0/0:0); NAD; NADH; PA(22:0/16:1(9Z)); Palmitoleyl-CoA; Phosphate; TG(22:0/16:1(9Z)/22:5(7Z,10Z,13Z,16Z,19Z)); Water